Valine, leucine and isoleucine degradation in Lancefieldella parvula DSM 20469
Subsystem of KBase model GCF_000024225.1, a genome-scale metabolic model of Lancefieldella parvula DSM 20469. It holds 8 reactions and 2 genes.
The model file names no subsystems; reactions are grouped by the subsystem or pathway that their identifiers have in BiGG, VMH, KEGG or MetaCyc, so a group may be only a fragment of its pathway.

- NAD + 2-methyl-3-hydroxy-butyryl-CoA <=> NADH + H+ + 2-Methylacetoacetyl-CoA in the cytosol. (2S,3S)-3-hydroxy-2-methylbutanoyl-CoA:NAD+ oxidoreductase (EC 1.1.1.178, 1.1.1.35), encoded by APAR_RS00925.
- 2-Oxoglutarate + L-Isoleucine <=> L-Glutamate + 3MOP in the cytosol. L-Isoleucine:2-oxoglutarate aminotransferase (EC 2.6.1.42), encoded by APAR_RS05490.
- 2-Oxoglutarate + L-Valine <=> L-Glutamate + 3-Methyl-2-oxobutanoate in the cytosol. L-Valine:2-oxoglutarate aminotransferase (EC 2.6.1.42, 2.6.1.6), encoded by APAR_RS05490.
- 2-Oxoglutarate + L-Leucine <=> L-Glutamate + 4MOP in the cytosol. L-Leucine:2-oxoglutarate aminotransferase (EC 2.6.1.42, 2.6.1.6, 2.6.1.67), encoded by APAR_RS05490.
- HMG-CoA => H2O + 3-Methylglutaconyl-CoA in the cytosol. (S)-3-Hydroxy-3-methylglutaryl-CoA hydro-lyase (trans-3-methylglutaconyl-CoA-forming) (EC 4.2.1.18), no gene assigned.
- ADP + Phosphate + H+ + 3-Methylglutaconyl-CoA => ATP + H2CO3 + Dimethylacryloyl-CoA in the cytosol. 3-Methylcrotonoyl-CoA:carbon-dioxide ligase (ADP-forming) (EC 6.4.1.4), no gene assigned.
- 2-methyl-3-hydroxy-butyryl-CoA => H2O + Tiglyl-CoA in the cytosol. (2S,3S)-3-Hydroxy-2-methylbutanoyl-CoA hydro-liase (EC 4.2.1.17), no gene assigned.
- Acetyl-CoA + Propionyl-CoA => CoA + 2-Methylacetoacetyl-CoA in the cytosol. acetyl-CoA:propanoyl-CoA 2-C-acetyltransferase (EC 2.3.1.16, 2.3.1.9), no gene assigned.

Genes: APAR_RS00925, APAR_RS05490